Lysine metabolism in Staphylococcus aureus M0001
Subsystem of AGORA2 Staphylococcus aureus M0001, a genome-scale metabolic model of Staphylococcus aureus M0001, version 2.01. It holds 8 reactions and 8 genes.

- L-Aspartate 4-semialdehyde + Pyruvate <=> 4-hydroxy-tetrahydrodipicolinate + H2O + H+ in the cytosol. 4-hydroxy-tetrahydrodipicolinate synthase, encoded by 1157004.3.2049.peg.
- 4-hydroxy-tetrahydrodipicolinate + H+ + NADH <=> H2O + NAD+ + 2,3,4,5-Tetrahydrodipicolinate in the cytosol. 4-hydroxy-tetrahydrodipicolinate reductase, encoded by 1157004.3.2050.peg.
- L-glutamate + H2O + H+ + 2,3,4,5-Tetrahydrodipicolinate => LL-2,6-Diaminoheptanedioate + 2-Oxoglutarate in the cytosol. L,L-diaminopimelate aminotransferase (irreversible), encoded by 1157004.3.2051.peg.
- LL-2,6-Diaminoheptanedioate <=> meso-2,6-Diaminoheptanedioate in the cytosol. diaminopimelate epimerase (EC 5.1.1.7), encoded by SWC_RS08675.
- meso-2,6-Diaminoheptanedioate + H+ => CO2 + L-lysine in the cytosol. diaminopimelate decarboxylase (EC 4.1.1.20), encoded by 1157004.3.2335_21.peg.
- H+ + L-lysine => 1,5-Diaminopentane + CO2 in the cytosol. lysine decarboxylase (EC 4.1.1.18), encoded by SWC_RS17580.
- 2-Oxoglutarate + N6-Acetyl-LL-2,6-diaminoheptanedioate <=> N Acetyl L 2 amino 6 oxopimelate + L-glutamate in the cytosol. Acetyl-L,L-diaminopimelate aminotransferase (EC 2.6.1.-), encoded by 1157004.3.2052.peg.
- H2O + N6-Acetyl-LL-2,6-diaminoheptanedioate => LL-2,6-Diaminoheptanedioate + Acetate in the cytosol. N-acetyl-L,L-diaminopimelate deacetylase irreversible, encoded by 1157004.3.2053_18.peg.

Genes: 1157004.3.2051.peg, 1157004.3.2050.peg, 1157004.3.2049.peg, 1157004.3.2052.peg, 1157004.3.2053_18.peg, 1157004.3.2335_21.peg, SWC_RS08675, SWC_RS17580